superpathway of chorismate metabolism in Lactiplantibacillus plantarum
Subsystem of Lactobacillus plantarum strain CRL 1506 (Tjmoutinho/Lactobacillus), a genome-scale metabolic model of Lactiplantibacillus plantarum. It holds 3 reactions and 2 genes.
The model file names no subsystems; reactions are grouped by the subsystem or pathway that their identifiers have in BiGG, VMH, KEGG or MetaCyc, so a group may be only a fragment of its pathway.

1. GTP 7,8-8,9-dihydrolase (rxn00299_c), EC 3.5.4.16
   H2O + GTP => Formate + H+ + 7,8-Dihydroneopterin 3'-triphosphate  (cytosol)
   Genes: 1590_._167_._peg_._1045 or 1590_._167_._peg_._174

2. 1,4-dihydroxy-2-naphthoate octaprenyltransferase (rxn08333_c), EC 2.5.1.74
   1-4-Dihydroxy-2-naphthoate + Farnesylfarnesylgeraniol => CO2 + PPi + 2-Demethylmenaquinol 8  (cytosol)

3. S-adenosylmethione:2-demthylmenaquinole methyltransferase (menaquinone 8) (rxn08130_c), EC 2.1.1.163
   S-Adenosyl-L-methionine + 2-Demethylmenaquinol 8 => S-Adenosyl-homocysteine + H+ + Menaquinol 8  (cytosol)

Genes: 1590_._167_._peg_._1045, 1590_._167_._peg_._174